D-sorbitol degradation I in an organism or community that the file does not name
Subsystem of GCF_000203855.3_ASM20385v3_genomic (zimmmermann-kogadeeva-group/GEMsembler), a genome-scale metabolic model of an organism or community that the file does not name. It holds 5 reactions and 2 genes.

- NAD + Sorbitol <-> H+ + NADH + D-Fructose in the cytosol. D-Glucitol:NAD+ 2-oxidoreductase (EC 1.1.1.14), encoded by NC_004567.2_3165648_3164599.
- ATP + D-Fructose -> H+ + ADP + D-fructose-6-phosphate in the cytosol. ATP:D-fructose 6-phosphotransferase (EC 2.7.1.4), encoded by NC_004567.2_165342_164488.
- ATP + D-Fructose -> H+ + ADP + 6-O-phosphonato-beta-D-fructofuranose in the cytosol. ATP:D-fructose 6-phosphotransferase (EC 2.7.1.4), encoded by NC_004567.2_165342_164488.
- NAD + L-Iditol <-> H+ + NADH + L-Sorbose in the cytosol. L-iditol:NAD+ 2-oxidoreductase (EC 1.1.1.14), encoded by NC_004567.2_3165648_3164599.
- ATP + FRUCTOSE -> H+ + ADP + 6-O-phosphonato-beta-D-fructofuranose in the cytosol. ATP:D-fructose 6-phosphotransferase (EC 2.7.1.4), encoded by NC_004567.2_165342_164488.

Genes: NC_004567.2_165342_164488, NC_004567.2_3165648_3164599